Carbon metabolism - Mycolicibacillus koreensis
KEGG pathway mkr01200
Organism: Mycolicibacillus koreensis (Prokaryotes > Bacteria > Actinomycetota > Mycolicibacillus)
Derived from the reference map by orthology, which does not show that the pathway is active here.
Class: Pathway map

Carbon metabolism is the most basic aspect of life. This map presents an overall view of central carbon metabolism, where the number of carbons is shown for each compound denoted by a circle, excluding a cofactor (CoA, CoM, THF, or THMPT) that is replaced by an asterisk. The map contains carbon utilization pathways of glycolysis (map00010), pentose phosphate pathway (map00030), and citrate cycle (map00020), and six known carbon fixation pathways (map00710 and map00720) as well as some pathways of methane metabolism (map00680). The six carbon fixation pathways are: (1) reductive pentose phosphate cycle (Calvin cycle) in plants and cyanobacteria that perform oxygenic photosynthesis, (2) reductive citrate cycle in photosynthetic green sulfur bacteria and some chemolithoautotrophs, (3) 3-hydroxypropionate bi-cycle in photosynthetic green nonsulfur bacteria, two variants of 4-hydroxybutyrate pathways in Crenarchaeota called (4) hydroxypropionate-hydroxybutyrate cycle and (5) dicarboxylate-hydroxybutyrate cycle, and (6) reductive acetyl-CoA pathway in methanogenic bacteria.

Pentose phosphate pathway (Pentose phosphate cycle) (module M00004, complete in this genome):
(1) beta-D-Glucose 6-phosphate => D-Glucono-1,5-lactone 6-phosphate. beta-D-Glucose 6-phosphate + NADP+ <=> D-Glucono-1,5-lactone 6-phosphate + NADPH + H+ (R02736, EC 1.1.1.363, 1.1.1.49). Catalysed by glucose-6-phosphate 1-dehydrogenase: MKOR_00060, zwf2 (MKOR_10400), MKOR_41100. Alternatively: beta-D-Glucose 6-phosphate + NAD+ <=> D-Glucono-1,5-lactone 6-phosphate + NADH + H+ (R10907, EC 1.1.1.363). Catalysed by glucose-6-phosphate 1-dehydrogenase: MKOR_00060, zwf2, MKOR_41100.
(2) D-Glucono-1,5-lactone 6-phosphate => 6-Phospho-D-gluconate. D-Glucono-1,5-lactone 6-phosphate + H2O <=> 6-Phospho-D-gluconate (R02035, EC 3.1.1.31). Catalysed by 6-phosphogluconolactonase: pgl (MKOR_10420).
(3) 6-Phospho-D-gluconate => D-Ribulose 5-phosphate. 6-Phospho-D-gluconate + NADP+ <=> D-Ribulose 5-phosphate + CO2 + NADPH + H+ (R01528, EC 1.1.1.44). Catalysed by 6-phosphogluconate dehydrogenase: MKOR_00050, gnd2 (MKOR_00400), gnd (MKOR_08040), MKOR_41090. Alternatively: 6-Phospho-D-gluconate + NAD+ <=> D-Ribulose 5-phosphate + CO2 + NADH + H+ (R10221, EC 1.1.1.343). Catalysed by 6-phosphogluconate dehydrogenase: MKOR_00050, gnd2, gnd, MKOR_41090.
(4) D-Ribulose 5-phosphate <=> D-Xylulose 5-phosphate (R01529, EC 5.1.3.1). Catalysed by ribulose-phosphate 3-epimerase: rpe (MKOR_10620).
(5) From the product of step 3: D-Ribulose 5-phosphate <=> D-Ribose 5-phosphate. D-Ribose 5-phosphate <=> D-Ribulose 5-phosphate (R01056, EC 5.3.1.6). Catalysed by ribose 5-phosphate isomerase B: rpiB (MKOR_03040).
(6) D-Ribose 5-phosphate + D-Xylulose 5-phosphate <=> Sedoheptulose 7-phosphate + D-Glyceraldehyde 3-phosphate. Sedoheptulose 7-phosphate + D-Glyceraldehyde 3-phosphate <=> D-Ribose 5-phosphate + D-Xylulose 5-phosphate (R01641, EC 2.2.1.1). Catalysed by transketolase: tkt (MKOR_10380).
(7) Sedoheptulose 7-phosphate + D-Glyceraldehyde 3-phosphate <=> D-Erythrose 4-phosphate + D-Fructose 6-phosphate (R08575, EC 2.2.1.2). Catalysed by transaldolase: tal (MKOR_10390).
(8) D-Erythrose 4-phosphate + D-Xylulose 5-phosphate <=> D-Fructose 6-phosphate + D-Glyceraldehyde 3-phosphate. D-Fructose 6-phosphate + D-Glyceraldehyde 3-phosphate <=> D-Erythrose 4-phosphate + D-Xylulose 5-phosphate (R01067, EC 2.2.1.1). Catalysed by transketolase: tkt.
(9) D-Fructose 6-phosphate <=> alpha-D-Glucose 6-phosphate. alpha-D-Glucose 6-phosphate <=> D-Fructose 6-phosphate (R13199, EC 5.3.1.9). Catalysed by glucose-6-phosphate isomerase: pgi (MKOR_38910).
(10) alpha-D-Glucose 6-phosphate <=> beta-D-Glucose 6-phosphate (R02739, EC 5.3.1.9). Catalysed by glucose-6-phosphate isomerase: pgi.

Glycolysis (Embden-Meyerhof pathway), glucose => pyruvate (module M00001, complete in this genome):
(1) alpha-D-Glucose => alpha-D-Glucose 6-phosphate. ATP + alpha-D-Glucose <=> ADP + alpha-D-Glucose 6-phosphate (R01786, EC 2.7.1.2). Catalysed by glucokinase: MKOR_23010. Alternatively: Polyphosphate + alpha-D-Glucose <=> Polyphosphate + alpha-D-Glucose 6-phosphate (R02189, EC 2.7.1.63). Catalysed by polyphosphate glucokinase: MKOR_15160.
(2) alpha-D-Glucose 6-phosphate <=> D-Fructose 6-phosphate. Reaction R13199 (pgi), as in step 9 of module M00004.
(3) D-Fructose 6-phosphate => D-Fructose 1,6-bisphosphate. ATP + D-Fructose 6-phosphate <=> ADP + D-Fructose 1,6-bisphosphate (R00756, EC 2.7.1.11). Catalysed by ATP-dependent phosphofructokinase / diphosphate-dependent phosphofructokinase: pfkA (MKOR_17880).
(4) D-Fructose 1,6-bisphosphate <=> Glycerone phosphate + D-Glyceraldehyde 3-phosphate (R01068, EC 4.1.2.13). Catalysed by fructose-bisphosphate aldolase, class II: fba (MKOR_27140).
(5) Glycerone phosphate <=> D-Glyceraldehyde 3-phosphate. D-Glyceraldehyde 3-phosphate <=> Glycerone phosphate (R01015, EC 5.3.1.1). Catalysed by triosephosphate isomerase (TIM): tpiA (MKOR_10460).
(6) D-Glyceraldehyde 3-phosphate <=> 3-Phospho-D-glyceroyl phosphate. D-Glyceraldehyde 3-phosphate + Orthophosphate + NAD+ <=> 3-Phospho-D-glyceroyl phosphate + NADH + H+ (R01061, EC 1.2.1.12). Catalysed by glyceraldehyde 3-phosphate dehydrogenase (phosphorylating): MKOR_10480.
(7) 3-Phospho-D-glyceroyl phosphate <=> 3-Phospho-D-glycerate. ATP + 3-Phospho-D-glycerate <=> ADP + 3-Phospho-D-glyceroyl phosphate (R01512, EC 2.7.2.3). Catalysed by phosphoglycerate kinase: pgk (MKOR_10470).
(8) 3-Phospho-D-glycerate <=> 2-Phospho-D-glycerate. 2-Phospho-D-glycerate <=> 3-Phospho-D-glycerate (R01518, EC 5.4.2.11). Catalysed by 2,3-bisphosphoglycerate-dependent phosphoglycerate mutase: gpmA (MKOR_25340).
(9) 2-Phospho-D-glycerate <=> Phosphoenolpyruvate. 2-Phospho-D-glycerate <=> Phosphoenolpyruvate + H2O (R00658, EC 4.2.1.11). Catalysed by enolase 1/2/3: eno (MKOR_39820).
(10) Phosphoenolpyruvate => Pyruvate. ATP + Pyruvate <=> ADP + Phosphoenolpyruvate (R00200, EC 2.7.1.40). Catalysed by pyruvate kinase: pyk (MKOR_09290).

Citrate cycle (TCA cycle, Krebs cycle) (module M00009, complete in this genome):
(1) Acetyl-CoA + Oxaloacetate <=> Citrate. Citrate + CoA <=> Acetyl-CoA + H2O + Oxaloacetate (R00351, EC 2.3.3.1, 2.3.3.5). Catalysed by citrate synthase: MKOR_38210, gltA2 (MKOR_38250); 2-methylcitrate synthase: MKOR_40650.
(2) Citrate => Isocitrate. Citrate <=> cis-Aconitate + H2O (R01325, EC 4.2.1.3). Catalysed by aconitate hydratase A / 2-methylisocitrate dehydratase: MKOR_10160, MKOR_18670. Then: Isocitrate <=> cis-Aconitate + H2O (R01900, EC 4.2.1.3). Catalysed by aconitate hydratase A / 2-methylisocitrate dehydratase: MKOR_10160, MKOR_18670. Alternatively: Citrate <=> Isocitrate (R01324, EC 4.2.1.3). Catalysed by aconitate hydratase A / 2-methylisocitrate dehydratase: MKOR_10160, MKOR_18670.
(3) Isocitrate => 2-Oxoglutarate. Isocitrate + NADP+ <=> Oxalosuccinate + NADPH + H+ (R01899, EC 1.1.1.42). Catalysed by isocitrate dehydrogenase: icd (MKOR_21270), icd2 (MKOR_21280). Then: Oxalosuccinate <=> 2-Oxoglutarate + CO2 (R00268, EC 1.1.1.42). Catalysed by isocitrate dehydrogenase: icd, icd2. Alternatively: Isocitrate + NADP+ <=> 2-Oxoglutarate + CO2 + NADPH + H+ (R00267, EC 1.1.1.42). Catalysed by isocitrate dehydrogenase: icd, icd2.
(4) 2-Oxoglutarate + Enzyme N6-(lipoyl)lysine => [Dihydrolipoyllysine-residue succinyltransferase] S-succinyldihydrolipoyllysine. 2-Oxoglutarate + Thiamin diphosphate <=> 3-Carboxy-1-hydroxypropyl-ThPP + CO2 (R00621, EC 1.2.4.2). Catalysed by multifunctional 2-oxoglutarate metabolism enzyme: kgd (MKOR_01010). Then: 3-Carboxy-1-hydroxypropyl-ThPP + Enzyme N6-(lipoyl)lysine <=> [Dihydrolipoyllysine-residue succinyltransferase] S-succinyldihydrolipoyllysine + Thiamin diphosphate (R03316, EC 1.2.4.2). Catalysed by multifunctional 2-oxoglutarate metabolism enzyme: kgd. Alternatively: 2-Oxoglutarate + Enzyme N6-(lipoyl)lysine <=> [Dihydrolipoyllysine-residue succinyltransferase] S-succinyldihydrolipoyllysine + CO2 (R01700, EC 1.2.4.2). Catalysed by multifunctional 2-oxoglutarate metabolism enzyme: kgd.
(5) [Dihydrolipoyllysine-residue succinyltransferase] S-succinyldihydrolipoyllysine => Succinyl-CoA + Enzyme N6-(dihydrolipoyl)lysine. Succinyl-CoA + Enzyme N6-(dihydrolipoyl)lysine <=> CoA + [Dihydrolipoyllysine-residue succinyltransferase] S-succinyldihydrolipoyllysine (R02570, EC 2.3.1.61). Catalysed by multifunctional 2-oxoglutarate metabolism enzyme: kgd.
(6) Enzyme N6-(dihydrolipoyl)lysine => Enzyme N6-(lipoyl)lysine. Enzyme N6-(dihydrolipoyl)lysine + NAD+ <=> Enzyme N6-(lipoyl)lysine + NADH + H+ (R07618, EC 1.8.1.4). Catalysed by dihydrolipoyl dehydrogenase: lpdC (MKOR_25620).
* Alternative to steps 4-5: 2-Oxoglutarate <=> Succinyl-CoA. 2 Reduced ferredoxin + Succinyl-CoA + CO2 + 2 H+ <=> 2 Oxidized ferredoxin + 2-Oxoglutarate + CoA (R01197, EC 1.2.7.11, 1.2.7.3). Catalysed by 2-oxoglutarate/2-oxoacid ferredoxin oxidoreductase subunit alpha: MKOR_03130; 2-oxoglutarate/2-oxoacid ferredoxin oxidoreductase subunit beta: korB (MKOR_03140).
(7) Succinyl-CoA <=> Succinate. ATP + Succinate + CoA <=> ADP + Orthophosphate + Succinyl-CoA (R00405, EC 6.2.1.5). Catalysed by succinyl-CoA synthetase alpha subunit: sucD (MKOR_39000); succinyl-CoA synthetase beta subunit: sucC (MKOR_38990). Alternatively: Succinyl-CoA + Acetate <=> Acetyl-CoA + Succinate (R10343, EC 2.8.3.18). Catalysed by succinyl-CoA:acetate CoA-transferase: MKOR_20430.
(8) Succinate <=> Fumarate. Quinone + Succinate <=> Hydroquinone + Fumarate (R02164, EC 1.3.5.1). Catalysed by succinate dehydrogenase flavoprotein subunit: MKOR_21120, MKOR_28360; succinate dehydrogenase iron-sulfur subunit: sdhB (MKOR_21130), MKOR_28370; succinate dehydrogenase cytochrome b subunit: MKOR_21100; succinate dehydrogenase membrane anchor subunit: sdhD (MKOR_21110).
(9) Fumarate <=> (S)-Malate. (S)-Malate <=> Fumarate + H2O (R01082, EC 4.2.1.2). Catalysed by fumarate hydratase, class II: fumC (MKOR_40370).
(10) (S)-Malate => Oxaloacetate. (S)-Malate + Quinone <=> Oxaloacetate + Hydroquinone (R00361, EC 1.1.5.4). Catalysed by malate dehydrogenase (quinone): mqo (MKOR_16310).

Methylcitrate cycle (module M00982, complete in this genome):
(1) Oxaloacetate + Propanoyl-CoA <=> 2-Methylcitrate. 2-Methylcitrate + CoA <=> Propanoyl-CoA + Oxaloacetate + H2O (R00931, EC 2.3.3.5). Catalysed by 2-methylcitrate synthase: MKOR_40650.
(2) 2-Methylcitrate => 2-Methyl-trans-aconitate. Reaction R11263. No gene is listed for this step.
(3) 2-Methyl-trans-aconitate => (Z)-But-2-ene-1,2,3-tricarboxylate. Reaction R11264. No gene is listed for this step.
* Alternative to steps 2-3: 2-Methylcitrate => (Z)-But-2-ene-1,2,3-tricarboxylate. 2-Methylcitrate <=> (Z)-But-2-ene-1,2,3-tricarboxylate + H2O (R04424, EC 4.2.1.79). Catalysed by 2-methylcitrate dehydratase: MKOR_40630.
(4) (Z)-But-2-ene-1,2,3-tricarboxylate <=> (2S,3R)-3-Hydroxybutane-1,2,3-tricarboxylate. (2S,3R)-3-Hydroxybutane-1,2,3-tricarboxylate <=> (Z)-But-2-ene-1,2,3-tricarboxylate + H2O (R04425, EC 4.2.1.99). Catalysed by aconitate hydratase A / 2-methylisocitrate dehydratase: MKOR_10160, MKOR_18670.
(5) (2S,3R)-3-Hydroxybutane-1,2,3-tricarboxylate <=> Succinate. (2S,3R)-3-Hydroxybutane-1,2,3-tricarboxylate <=> Pyruvate + Succinate (R00409, EC 4.1.3.30). Catalysed by isocitrate/methylisocitrate lyase: aceA_1 (MKOR_07500), aceA_2 (MKOR_25520); methylisocitrate lyase: prpB (MKOR_40640).
(6) Succinate <=> Fumarate. Reaction R02164 (MKOR_21120, MKOR_28360, sdhB, MKOR_28370, MKOR_21100, sdhD), as in step 8 of module M00009.
(7) Fumarate <=> (S)-Malate. Reaction R01082 (fumC), as in step 9 of module M00009.
(8) (S)-Malate => Oxaloacetate. Reaction R00361 (mqo), as in step 10 of module M00009.

Glycine cleavage system (module M00621, complete in this genome):
(1) Glycine + Lipoylprotein <=> [Protein]-S8-aminomethyldihydrolipoyllysine + CO2 (R03425, EC 1.4.4.2). Catalysed by glycine cleavage system P protein (glycine dehydrogenase): gcvP (MKOR_08110).
(2) [Protein]-S8-aminomethyldihydrolipoyllysine + Tetrahydrofolate <=> Dihydrolipoylprotein + 5,10-Methylenetetrahydrofolate + Ammonia (R04125, EC 2.1.2.10). Catalysed by glycine cleavage system T protein (aminomethyltransferase): gcvT (MKOR_05130).
(3) Dihydrolipoylprotein => Lipoylprotein. Dihydrolipoylprotein + NAD+ <=> Lipoylprotein + NADH + H+ (R03815, EC 1.8.1.4). Catalysed by dihydrolipoyl dehydrogenase: lpdC.
(4) From the substrate of step 2: Glycine + Tetrahydrofolate => Ammonia + 5,10-Methylenetetrahydrofolate. Glycine + Tetrahydrofolate + NAD+ <=> 5,10-Methylenetetrahydrofolate + Ammonia + CO2 + NADH + H+ (R01221, EC 1.4.1.27). Catalysed by glycine cleavage system P protein (glycine dehydrogenase): gcvP; dihydrolipoyl dehydrogenase: lpdC; glycine cleavage system T protein (aminomethyltransferase): gcvT; glycine cleavage system H protein: gcvH (MKOR_08160).

Serine biosynthesis, glycerate-3P => serine (module M00020, complete in this genome):
(1) 3-Phospho-D-glycerate => 3-Phosphonooxypyruvate. 3-Phospho-D-glycerate + NAD+ <=> 3-Phosphonooxypyruvate + NADH + H+ (R01513, EC 1.1.1.95). Catalysed by D-3-phosphoglycerate dehydrogenase / 2-oxoglutarate reductase: serA (MKOR_17620).
(2) 3-Phosphonooxypyruvate => O-Phospho-L-serine. O-Phospho-L-serine + 2-Oxoglutarate <=> 3-Phosphonooxypyruvate + L-Glutamate (R04173, EC 2.6.1.52). Catalysed by phosphoserine aminotransferase: serC (MKOR_38180).
(3) O-Phospho-L-serine => L-Serine. O-Phospho-L-serine + H2O <=> L-Serine + Orthophosphate (R00582, EC 3.1.3.3). Catalysed by phosphoserine phosphatase: serB (MKOR_18130).

Propanoyl-CoA metabolism, propanoyl-CoA => succinyl-CoA (module M00741, complete in this genome):
(1) Propanoyl-CoA => (S)-Methylmalonyl-CoA. ATP + Propanoyl-CoA + HCO3- <=> ADP + Orthophosphate + (S)-Methylmalonyl-CoA (R01859, EC 6.4.1.3). Catalysed by acetyl-CoA/propionyl-CoA/long-chain acyl-CoA carboxylase, biotin carboxylase, biotin carboxyl carrier protein: MKOR_20630; acetyl-CoA/propionyl-CoA carboxylase carboxyl transferase subunit: accD6 (MKOR_04690); propionyl-CoA/long-chain acyl-CoA carboxylase carboxyl transferase subunit: MKOR_20570; acyl-CoA carboxylase epsilon subunit: MKOR_20580.
(2) (S)-Methylmalonyl-CoA => (R)-Methylmalonyl-CoA. (R)-Methylmalonyl-CoA <=> (S)-Methylmalonyl-CoA (R02765, EC 5.1.99.1). Catalysed by methylmalonyl-CoA/ethylmalonyl-CoA epimerase: mce (MKOR_08520).
(3) (R)-Methylmalonyl-CoA <=> Succinyl-CoA (R00833, EC 5.4.99.2). Catalysed by methylmalonyl-CoA mutase: MKOR_09910, mutA (MKOR_09920).

Phosphate acetyltransferase-acetate kinase pathway, acetyl-CoA => acetate (module M00579, complete in this genome):
(1) Acetyl-CoA <=> Acetyl phosphate. Acetyl-CoA + Orthophosphate <=> CoA + Acetyl phosphate (R00230, EC 2.3.1.8). Catalysed by phosphate acetyltransferase: pta (MKOR_26770).
(2) Acetyl phosphate <=> Acetate. ATP + Acetate <=> ADP + Acetyl phosphate (R00315, EC 2.7.2.1). Catalysed by acetate kinase: ackA (MKOR_26760).

Reductive pentose phosphate cycle (Calvin cycle) (module M00165, partly present):
(1) CO2 + D-Ribulose 1,5-bisphosphate => 3-Phospho-D-glycerate. Reaction R00024. No gene is listed for this step.
(2) 3-Phospho-D-glycerate <=> 3-Phospho-D-glyceroyl phosphate. Reaction R01512 (pgk), as in step 7 of module M00001.
(3) 3-Phospho-D-glyceroyl phosphate <=> D-Glyceraldehyde 3-phosphate. Reaction R01061 (MKOR_10480), as in step 6 of module M00001.
(4) D-Glyceraldehyde 3-phosphate <=> Glycerone phosphate. Reaction R01015 (tpiA), as in step 5 of module M00001.
(5) D-Glyceraldehyde 3-phosphate + Glycerone phosphate <=> D-Fructose 1,6-bisphosphate. Reaction R01068 (fba), as in step 4 of module M00001.
(6) D-Fructose 1,6-bisphosphate => D-Fructose 6-phosphate. D-Fructose 1,6-bisphosphate + H2O <=> D-Fructose 6-phosphate + Orthophosphate (R00762, EC 3.1.3.11). Catalysed by fructose-1,6-bisphosphatase II: glpX (MKOR_40380).
(7) D-Fructose 6-phosphate + D-Glyceraldehyde 3-phosphate <=> D-Erythrose 4-phosphate + D-Xylulose 5-phosphate. Reaction R01067 (tkt), as in step 8 of module M00004.
(8) D-Erythrose 4-phosphate + Glycerone phosphate => Sedoheptulose 1,7-bisphosphate. Sedoheptulose 1,7-bisphosphate <=> Glycerone phosphate + D-Erythrose 4-phosphate (R01829, EC 4.1.2.13). Catalysed by fructose-bisphosphate aldolase, class II: fba.
(9) From the product of step 7: D-Erythrose 4-phosphate + D-Fructose 6-phosphate <=> Sedoheptulose 7-phosphate + D-Glyceraldehyde 3-phosphate. Reaction R08575 (tal), as in step 7 of module M00004.
(10) From the product of step 8: Sedoheptulose 1,7-bisphosphate => Sedoheptulose 7-phosphate. Reaction R01845. No gene is listed for this step.
(11) Sedoheptulose 7-phosphate + D-Glyceraldehyde 3-phosphate <=> D-Ribose 5-phosphate + D-Xylulose 5-phosphate. Reaction R01641 (tkt), as in step 6 of module M00004.
(12) D-Ribose 5-phosphate <=> D-Ribulose 5-phosphate. Reaction R01056 (rpiB), as in step 5 of module M00004.
(13) From the product of step 11: D-Xylulose 5-phosphate <=> D-Ribulose 5-phosphate. Reaction R01529 (rpe), as in step 4 of module M00004.
(14) D-Ribulose 5-phosphate => D-Ribulose 1,5-bisphosphate. Reaction R01523. No gene is listed for this step.

Reductive citrate cycle (Arnon-Buchanan cycle) (module M00173, partly present):
(1) Acetyl-CoA <=> Pyruvate. 2 Reduced ferredoxin + Acetyl-CoA + CO2 + 2 H+ <=> 2 Oxidized ferredoxin + Pyruvate + CoA (R01196, EC 1.2.7.11). Catalysed by 2-oxoglutarate/2-oxoacid ferredoxin oxidoreductase subunit alpha: MKOR_03130; 2-oxoglutarate/2-oxoacid ferredoxin oxidoreductase subunit beta: korB.
(2) Pyruvate => Phosphoenolpyruvate. Reaction R00199 or R00206. No gene is listed for this step.
(3) Phosphoenolpyruvate => Oxaloacetate. Orthophosphate + Oxaloacetate <=> H2O + Phosphoenolpyruvate + CO2 (R00345, EC 4.1.1.31). Catalysed by phosphoenolpyruvate carboxylase: ppc (MKOR_10440).
* Alternative to steps 2-3: Pyruvate => Oxaloacetate. ATP + Pyruvate + HCO3- <=> ADP + Orthophosphate + Oxaloacetate (R00344, EC 6.4.1.1). Catalysed by pyruvate carboxylase: pca (MKOR_17260).
(4) Oxaloacetate <=> (S)-Malate. Reaction R00342. No gene is listed for this step.
(5) (S)-Malate <=> Fumarate. Reaction R01082 (fumC), as in step 9 of module M00009.
(6) Fumarate <=> Succinate. Reaction R02164 (MKOR_21120, MKOR_28360, sdhB, MKOR_28370, MKOR_21100, sdhD), as in step 8 of module M00009.
(7) Succinate <=> Succinyl-CoA. Reaction R00405 (sucD, sucC), as in step 7 of module M00009.
(8) Succinyl-CoA <=> 2-Oxoglutarate. Reaction R01197 (MKOR_03130, korB), as in the alternative to steps 4-5 of module M00009.
(9) 2-Oxoglutarate <=> Isocitrate. Reaction R00267 (icd, icd2), as in step 3 of module M00009.
(10) Isocitrate => cis-Aconitate. Reaction R01900 (MKOR_10160, MKOR_18670), as in step 2 of module M00009.
(11) cis-Aconitate => Citrate. Reaction R01325 (MKOR_10160, MKOR_18670), as in step 2 of module M00009.
(12) Citrate => (3S)-Citryl-CoA. Reaction R01322. No gene is listed for this step.
(13) (3S)-Citryl-CoA => Oxaloacetate + Acetyl-CoA. Reaction R00354. No gene is listed for this step.

Glyoxylate cycle (module M00012, partly present):
(1) Acetyl-CoA + Oxaloacetate <=> Citrate. Reaction R00351 (MKOR_38210, gltA2, MKOR_40650), as in step 1 of module M00009.
(2) Citrate => cis-Aconitate. Reaction R01325 (MKOR_10160, MKOR_18670), as in step 2 of module M00009.
(3) cis-Aconitate => Isocitrate. Reaction R01900 (MKOR_10160, MKOR_18670), as in step 2 of module M00009.
(4) Isocitrate => Glyoxylate. Isocitrate <=> Succinate + Glyoxylate (R00479, EC 4.1.3.1). Catalysed by isocitrate/methylisocitrate lyase: aceA_1, aceA_2.
(5) Acetyl-CoA + Glyoxylate <=> (S)-Malate. (S)-Malate + CoA <=> Acetyl-CoA + H2O + Glyoxylate (R00472, EC 2.3.3.9). Catalysed by malate synthase: glcB (MKOR_08090).
(6) (S)-Malate <=> Oxaloacetate. Reaction R00342. No gene is listed for this step.

Further reactions:
* Acetyl-CoA => Malonyl-CoA. ATP + Acetyl-CoA + HCO3- <=> ADP + Orthophosphate + Malonyl-CoA (R00742, EC 6.4.1.2). Catalysed by acetyl-CoA carboxylase biotin carboxyl carrier protein: MKOR_19810; acetyl-CoA/propionyl-CoA/long-chain acyl-CoA carboxylase, biotin carboxylase, biotin carboxyl carrier protein: MKOR_20630; acetyl-CoA/propionyl-CoA carboxylase carboxyl transferase subunit: accD6.
* 3-Hydroxypropionyl-CoA => Propenoyl-CoA. 3-Hydroxypropionyl-CoA <=> Propenoyl-CoA + H2O (R03045, EC 4.2.1.17). Catalysed by 3-hydroxyacyl-CoA dehydrogenase / enoyl-CoA hydratase / 3-hydroxybutyryl-CoA epimerase: MKOR_00130, fadB (MKOR_37930).
* 2-Methylfumaryl-CoA <=> 3-Methylfumaryl-CoA (R09283, EC 5.4.1.3). Catalysed by 2-methylfumaryl-CoA isomerase: MKOR_29920.
* Crotonoyl-CoA <=> (S)-3-Hydroxybutanoyl-CoA. (S)-3-Hydroxybutanoyl-CoA <=> Crotonoyl-CoA + H2O (R03026, EC 4.2.1.150, 4.2.1.17). Catalysed by short-chain-enoyl-CoA hydratase: MKOR_38640; 3-hydroxyacyl-CoA dehydrogenase / enoyl-CoA hydratase / 3-hydroxybutyryl-CoA epimerase: MKOR_00130, fadB.
* (S)-3-Hydroxybutanoyl-CoA <=> Acetoacetyl-CoA. (S)-3-Hydroxybutanoyl-CoA + NAD+ <=> Acetoacetyl-CoA + NADH + H+ (R01975, EC 1.1.1.35). Catalysed by 3-hydroxyacyl-CoA dehydrogenase / enoyl-CoA hydratase / 3-hydroxybutyryl-CoA epimerase: MKOR_00130, fadB.
* Acetoacetyl-CoA <=> Acetyl-CoA. 2 Acetyl-CoA <=> CoA + Acetoacetyl-CoA (R00238, EC 2.3.1.9). Catalysed by acetyl-CoA C-acetyltransferase: fadA (MKOR_00140), MKOR_02490, MKOR_05790, MKOR_07890, MKOR_08510, fadA2 (MKOR_28430), MKOR_35940, MKOR_37920, MKOR_39010, MKOR_40140.
* (2S)-Ethylmalonyl-CoA <=> (2R)-Ethylmalonyl-CoA (R09979, EC 5.1.99.1). Catalysed by methylmalonyl-CoA/ethylmalonyl-CoA epimerase: mce.
* Hydrogen peroxide => Oxygen. 2 Hydrogen peroxide <=> Oxygen + 2 H2O (R00009, EC 1.11.1.6). Catalysed by catalase: MKOR_20830, katA (MKOR_31860).
* Glycine => L-Serine. 5,10-Methylenetetrahydrofolate + Glycine + H2O <=> Tetrahydrofolate + L-Serine (R00945, EC 2.1.2.1). Catalysed by glycine hydroxymethyltransferase: glyA1 (MKOR_40330).
* (S)-Malate <=> Pyruvate. (S)-Malate + NAD+ <=> Pyruvate + CO2 + NADH + H+ (R00214, EC 1.1.1.38). Catalysed by malate dehydrogenase (oxaloacetate-decarboxylating): MKOR_00980.
* Acetate => Acetyl-CoA. ATP + Acetate + CoA <=> AMP + Diphosphate + Acetyl-CoA (R00235, EC 6.2.1.1). Catalysed by acetyl-CoA synthetase: MKOR_34640.
* 10-Formyltetrahydrofolate => 5,10-Methenyltetrahydrofolate. 5,10-Methenyltetrahydrofolate + H2O <=> 10-Formyltetrahydrofolate + H+ (R01655, EC 3.5.4.9). Catalysed by methylenetetrahydrofolate dehydrogenase (NADP+) / methenyltetrahydrofolate cyclohydrolase: folD (MKOR_21340).
* 5,10-Methenyltetrahydrofolate => 5,10-Methylenetetrahydrofolate. 5,10-Methylenetetrahydrofolate + NADP+ <=> 5,10-Methenyltetrahydrofolate + NADPH (R01220, EC 1.5.1.5). Catalysed by methylenetetrahydrofolate dehydrogenase (NADP+) / methenyltetrahydrofolate cyclohydrolase: folD.
* Propanoyl-CoA => Propenoyl-CoA. Propanoyl-CoA + Oxygen <=> Propenoyl-CoA + Hydrogen peroxide (R12356, EC 1.3.3.6). Catalysed by acyl-CoA oxidase: MKOR_04140.
* 3-Oxopropanoate => Acetyl-CoA. 3-Oxopropanoate + CoA + NAD+ <=> Acetyl-CoA + CO2 + NADH + H+ (R00705, EC 1.2.1.18, 1.2.1.27). Catalysed by malonate-semialdehyde dehydrogenase (acetylating) / methylmalonate-semialdehyde dehydrogenase: mmsA (MKOR_22270).
* 3-Oxopropanoate => Acetyl-CoA. 3-Oxopropanoate + CoA + NADP+ <=> Acetyl-CoA + CO2 + NADPH + H+ (R00706, EC 1.2.1.18). Catalysed by malonate-semialdehyde dehydrogenase (acetylating) / methylmalonate-semialdehyde dehydrogenase: mmsA.
* D-Ribose 5-phosphate <=> 5-Phospho-alpha-D-ribose 1-diphosphate. ATP + D-Ribose 5-phosphate <=> AMP + 5-Phospho-alpha-D-ribose 1-diphosphate (R01049, EC 2.7.6.1). Catalysed by ribose-phosphate pyrophosphokinase: prs (MKOR_39750).
* Pyruvate => Acetyl-CoA. Pyruvate + CoA + NAD+ <=> Acetyl-CoA + CO2 + NADH + H+ (R00209, EC 1.2.1.104). Catalysed by pyruvate dehydrogenase E1 component: aceE (MKOR_04750); dihydrolipoyl dehydrogenase: lpdC; pyruvate dehydrogenase E2 component (dihydrolipoyllysine-residue acetyltransferase): MKOR_05100.
* Butanoyl-CoA => Crotonoyl-CoA. Butanoyl-CoA + FAD <=> FADH2 + Crotonoyl-CoA (R01175, EC 1.3.3.6). Catalysed by acyl-CoA oxidase: MKOR_04140.
* (S)-3-Hydroxybutanoyl-CoA <=> Acetoacetyl-CoA. (S)-3-Hydroxybutanoyl-CoA + NADP+ <=> Acetoacetyl-CoA + NADPH + H+ (R01976, EC 1.1.1.157). Catalysed by 3-hydroxybutyryl-CoA dehydrogenase: MKOR_25510.
* 2-Oxoglutarate => Succinyl-CoA. 2-Oxoglutarate + CoA + NAD+ <=> Succinyl-CoA + CO2 + NADH + H+ (R08549, EC 1.2.1.105). Catalysed by dihydrolipoyl dehydrogenase: lpdC; multifunctional 2-oxoglutarate metabolism enzyme: kgd.
* alpha-D-Glucose 6-phosphate <=> beta-D-Fructose 6-phosphate (R02740, EC 5.3.1.9). Catalysed by glucose-6-phosphate isomerase: pgi.
* L-Serine => Ammonia + Pyruvate. L-Serine <=> Pyruvate + Ammonia (R00220, EC 4.3.1.19). Catalysed by threonine dehydratase: ilvA (MKOR_09650).
* Formate => CO2. Formate + NAD+ <=> H+ + CO2 + NADH (R00519, EC 1.17.1.9). Catalysed by formate dehydrogenase: MKOR_35550; formate dehydrogenase major subunit: MKOR_18690, MKOR_18700; formate dehydrogenase iron-sulfur subunit: MKOR_18710.
* Formaldehyde => Formate. S-(Hydroxymethyl)glutathione + NAD+ <=> S-Formylglutathione + NADH + H+ (R06983, EC 1.1.1.284). Catalysed by S-(hydroxymethyl)glutathione dehydrogenase / alcohol dehydrogenase: MKOR_29110, MKOR_36950.

Modules complete in this genome:
* Serine biosynthesis, glycerate-3P => serine (M00020)
* Citrate cycle, first carbon oxidation, oxaloacetate => 2-oxoglutarate (M00010)
* Citrate cycle, second carbon oxidation, 2-oxoglutarate => oxaloacetate (M00011)
* Glycolysis, core module involving three-carbon compounds (M00002)
* Pentose phosphate pathway (Pentose phosphate cycle) (M00004)
* PRPP biosynthesis, ribose-5P => PRPP (M00005)
* Pentose phosphate pathway, oxidative phase, glucose-6P => ribulose-5P (M00006)
* Glycolysis (Embden-Meyerhof pathway), glucose => pyruvate (M00001)
* Pentose phosphate pathway, non-oxidative phase, fructose-6P => ribose-5P (M00007)
* Citrate cycle (TCA cycle, Krebs cycle) (M00009)
* Propanoyl-CoA metabolism, propanoyl-CoA => succinyl-CoA (M00741)
* Glycine cleavage system (M00621)
* Phosphate acetyltransferase-acetate kinase pathway, acetyl-CoA => acetate (M00579)
* Pyruvate oxidation, pyruvate => acetyl-CoA (M00307)
* Methylcitrate cycle (M00982)
